De Novo Triacylglycerol Biosynthesis TG(21:0/i-12:0/i-15:0) (SMP0102373, PW103413)

Organism: Mus musculus
Category: Metabolite Pathway / Metabolic
Propagated by homology from SMP0035683

Reactions and transport:
1. NADH + Dihydroxyacetone phosphate + Hydrogen Ion => NAD + Glycerol 3-phosphate; enzyme: Glycerol-3-phosphate dehydrogenase [NAD(+)], cytoplasmic (Gpd1)
2. Heneicosanoyl-CoA + Glycerol 3-phosphate => Coenzyme A + LPA(21:0/0:0); enzyme: Glycerol-3-phosphate acyltransferase 1, mitochondrial (Gpam)
3. Transport: LPA(21:0/0:0) [Mitochondrial Outer Membrane] => LPA(21:0/0:0) [Endoplasmic Reticulum Membrane]
4. LPA(21:0/0:0) + Isododecanoyl-CoA => Coenzyme A + PA(21:0/i-12:0); enzyme: 1-acyl-sn-glycerol-3-phosphate acyltransferase beta (Agpat2)
5. PA(21:0/i-12:0) + Water => Phosphate + DG(21:0/i-12:0/0:0); enzyme: Phosphatidate phosphatase LPIN1 (Lpin1)
6. Isopentadecanoyl-CoA + DG(21:0/i-12:0/0:0) => Coenzyme A + TG(21:0/i-12:0/i-15:0); enzyme: Diacylglycerol O-acyltransferase 1 (Dgat1)

Linked pathways:
Glycolysis via Dihydroxyacetone phosphate

Proteins:
Diacylglycerol O-acyltransferase 1 (Dgat1, Q9Z2A7); Glycerol-3-phosphate acyltransferase 1, mitochondrial (Gpam, Q61586); Phosphatidate phosphatase LPIN1 (Lpin1, Q91ZP3); 1-acyl-sn-glycerol-3-phosphate acyltransferase beta (Agpat2, Q8K3K7); Glycerol-3-phosphate dehydrogenase [NAD(+)], cytoplasmic (Gpd1, P13707)

Metabolites:
Coenzyme A; DG(21:0/i-12:0/0:0); Dihydroxyacetone phosphate; Glycerol 3-phosphate; Heneicosanoyl-CoA; Hydrogen Ion; Isododecanoyl-CoA; Isopentadecanoyl-CoA; LPA(21:0/0:0); NAD; NADH; PA(21:0/i-12:0); Phosphate; TG(21:0/i-12:0/i-15:0); Water

Description:
A triglyceride (TG, triacylglycerol, TAG, or triacylglyceride) is an ester derived from glycerol and three fatty acids. Triglycerides are the main constituents of body fat in humans and other animals, as well as vegetable fat. They are also present in the blood to enable the bidirectional transference of adipose fat and blood glucose from the liver, and are a major component of human skin oils (Wikipedia). De novo biosynthesis of triglycerides is also known as the phosphatidic acid pathway, and it is mainly associated with the liver and adipose tissue. All membrane-localized enzymes are coloured dark green in the image. First, dihydroxyacetone phosphate (or glycerone phosphate) from glycolysis is used by the cytosolic enzyme glycerol-3-phosphate dehydrogenase [NAD(+)] to synthesize sn-glycerol 3-phosphate. Second, the mitochondrial outer membrane enzyme glycerol-3-phosphate acyltransferase esterifies an acyl-group to the sn-1 position of sn-glycerol 3-phosphate to form 1-acyl-sn-glycerol 3-phosphate (lysophosphatidic acid or LPA). The next three steps are localized to the endoplasmic reticulum membrane. The enzyme 1-acyl-sn-glycerol-3-phosphate acyltransferase converts LPA into phosphatidic acid (1,2-diacyl-sn-glycerol 3-phosphate) by esterifying an acyl-group to the sn-2 position of the glycerol backbone. Next, magnesium-dependent phosphatidate phosphatase catalyzes the conversion of phosphatidic acid into diacylglycerol. Last, the enzyme diacylglycerol O-acyltransferase synthesizes triacylglycerol from diacylglycerol and a fatty acyl-CoA.

References:
PMID 8944226, PMID 3027100, PMID 3755721, PMID 3015943, PMID 11792863, PMID 11138012, PMID 16141072